metaCyc (sthiele/pyasp): superpathway of purines degradation in plants
Organism: an organism or community that the file does not name
10 reactions.
The model file names no subsystems; reactions are grouped by the subsystem or pathway that their identifiers have in BiGG, VMH, KEGG or MetaCyc, so a group may be only a fragment of its pathway.

1. rxn04456 (RXN-6201)
   H+: H + 5-hydroxy-2-oxo-4-ureido-2,5-dihydro-1H imidazole-5-carboxylate: C5H5N4O5 ⇌ S-allantoin: C4H6N4O3 + CO2: CO2  (CCO-CYTOSOL)

2. Urate:oxygen oxidoreductase (URATE-OXIDASE-RXN)
   urate: C5H4N4O3 + oxygen: O2 + H2O: H2O ⇌ 5-hydroxyisourate: C5H4N4O4 + hydrogen peroxide: H2O2  (CCO-CYTOSOL)

3. Guanosine 5'-monophosphate phosphohydrolase (RXN-7609)
   GMP: C10H12N5O8P + H2O: H2O ⇌ guanosine: C10H13N5O5 + phosphate: HO4P  (CCO-CYTOSOL)

4. Guanosine ribohydrolase (RXN0-366)
   guanosine: C10H13N5O5 + H2O: H2O ⇌ D-ribose: C5H10O5 + guanine: C5H5N5O  (CCO-CYTOSOL)

5. Inosine ribohydrolase (INOSINE-NUCLEOSIDASE-RXN)
   inosine: C10H12N4O5 + H2O: H2O ⇌ D-ribose: C5H10O5 + hypoxanthine: C5H4N4O  (CCO-CYTOSOL)

6. Xanthosine ribohydrolase (RXN0-363)
   xanthosine: C10H12N4O6 + H2O: H2O ⇌ D-ribose: C5H10O5 + xanthine: C5H4N4O2  (CCO-CYTOSOL)

7. Guanosine aminohydrolase (GUANOSINE-DEAMINASE-RXN)
   H2O: H2O + guanosine: C10H13N5O5 ⇌ ammonia: H3N + xanthosine: C10H12N4O6  (CCO-CYTOSOL)

8. AMP aminohydrolase (AMP-DEAMINASE-RXN)
   AMP: C10H12N5O7P + H2O: H2O ⇌ inosine-5'-phosphate: C10H11N4O8P + ammonia: H3N  (CCO-CYTOSOL)

9. Inosine 5'-monophosphate phosphohydrolase (RXN-7607)
   inosine-5'-phosphate: C10H11N4O8P + H2O: H2O ⇌ inosine: C10H12N4O5 + phosphate: HO4P  (CCO-CYTOSOL)

10. Xanthosine 5'-phosphate phosphohydrolase (XMPXAN-RXN)
   xanthosine-5-phosphate: C10H11N4O9P + H2O: H2O ⇌ xanthosine: C10H12N4O6 + phosphate: HO4P  (CCO-CYTOSOL)